bin94.mdl (vicru93/Community-scale-metabolic-modelling-in-AD): Arginine and proline metabolism
Organism: an organism or community that the file does not name
13 reactions and 14 genes.
The model file names no subsystems; reactions are grouped by the subsystem or pathway that their identifiers have in BiGG, VMH, KEGG or MetaCyc, so a group may be only a fragment of its pathway.

1. Proline dehydrogenase, EC 1.5.99.8
   FAD + L-Proline <-> FADH2 + 1-Pyrroline-5-carboxylate  (cytosol)
   Genes: bin94.fa_assembly.RAST.CDS.1298_mRNA and bin94.fa_assembly.RAST.CDS.1298
   KEGG R10507; MetaNetX MNXR103187, MNXR139796

2. rxn05129
   Phosphocreatine -> Phosphate + Creatinine  (cytosol)
   KEGG R07420; MetaNetX MNXR111061

3. Creatinine iminohydrolase, EC 3.5.4.21, 3.5.4.1
   H2O + H+ + Creatinine <-> NH3 + N-Methylhydantoin  (cytosol)
   Genes: bin94.fa_assembly.RAST.CDS.1600_mRNA and bin94.fa_assembly.RAST.CDS.1600
   Rhea 12682, 12684; KEGG R02922; MetaNetX MNXR107828

4. L-ornithine carboxy-lyase (putrescine-forming), EC 4.1.1.17
   Ornithine + H+ -> CO2 + Putrescine  (cytosol)
   Rhea 22965, 22967; KEGG R00670; MetaNetX MNXR102209

5. Acetyl-CoA:L-glutamate N-acetyltransferase, EC 2.3.1.1
   Acetyl-CoA + L-Glutamate -> CoA + H+ + N-Acetyl-L-glutamate  (cytosol)
   Genes: bin94.fa_assembly.RAST.CDS.615_mRNA and bin94.fa_assembly.RAST.CDS.1410 and bin94.fa_assembly.RAST.CDS.1078_mRNA and bin94.fa_assembly.RAST.CDS.1410_mRNA and bin94.fa_assembly.RAST.CDS.1078 and bin94.fa_assembly.RAST.CDS.540_mRNA and bin94.fa_assembly.RAST.CDS.615 and bin94.fa_assembly.RAST.CDS.540
   Rhea 24295; KEGG R00259; MetaNetX MNXR95259

6. L-Glutamate 5-semialdehyde:NAD+ oxidoreductase, EC 1.2.1.88, 1.5.1.12
   H2O + NAD + L-Glutamate5-semialdehyde -> NADH + L-Glutamate + 2 H+  (cytosol)
   Genes: (bin94.fa_assembly.RAST.CDS.766_mRNA and bin94.fa_assembly.RAST.CDS.766) or bin94.fa_assembly.RAST.CDS.766
   Rhea 30238, 30236; KEGG R00245; MetaNetX MNXR103352

7. ATP:L-glutamate 5-phosphotransferase, EC 2.7.2.11
   ATP + L-Glutamate -> ADP + L-Glutamyl 5-phosphate  (cytosol)
   Rhea 14880, 14878; KEGG R00239; MetaNetX MNXR100277

8. glutamate-5-semialdehyde dehydrogenase
   L-Glutamyl 5-phosphate + NADH + H+ -> NAD + Phosphate + L-Glutamate5-semialdehyde  (cytosol)
   MetaNetX MNXR99898

9. L-glutamate 5-semialdehyde dehydratase (spontaneous)
   L-Glutamate5-semialdehyde -> H2O + H+ + 1-Pyrroline-5-carboxylate  (cytosol)
   Rhea 28237; KEGG R03314; MetaNetX MNXR139188, MNXR99897

10. N-acetylornithine deacetylase
   Acetate + L-Glutamate5-semialdehyde -> 2-Acetamido-5-oxopentanoate + H2O  (cytosol)
   MetaNetX MNXR101860

11. N2-Acetyl-L-ornithine:2-oxoglutarate aminotransferase, EC 2.6.1.11
   L-Glutamate + 2-Acetamido-5-oxopentanoate -> N-Acetylornithine + 2-Oxoglutarate  (cytosol)
   Rhea 18052; KEGG R02283; MetaNetX MNXR95388

12. carbamoyl-phosphate:N2-acetyl-L-ornithine carbamoyltransferase, EC 2.1.3.9
   Carbamoylphosphate + N-Acetylornithine -> N-Acetyl-L-citrulline + Phosphate + H+  (cytosol)
   Rhea 18612; KEGG R07245; MetaNetX MNXR110930

13. N-acetyl-L-citrulline amidohydrolase, EC 3.5.1.16
   H2O + N-Acetyl-L-citrulline -> Acetate + Citrulline  (cytosol)
   KEGG R09107; MetaNetX MNXR112547